A KEGG organism pathway
Organism: Nasibacterium caprae ZY210820
The steps and any description are KEGG's general ones. This genome's genes are matched to them by orthology.
Only part of this genome's gene assignments is listed here.

[Reactions]
Pyruvate <=> (S)-2-Acetolactate. (S)-2-Acetolactate + CO2 <=> 2 Pyruvate (R00226, EC 2.2.1.6). Catalysed by acetolactate synthase I/III small subunit: ilvN (LU301_09940).
2-Oxobutanoate <=> (S)-2-Aceto-2-hydroxybutanoate. Pyruvate + 2-Oxobutanoate <=> (S)-2-Aceto-2-hydroxybutanoate + CO2 (R08648, EC 2.2.1.6). Catalysed by acetolactate synthase I/III small subunit: ilvN.
3-(Imidazol-4-yl)-2-oxopropyl phosphate <=> L-Histidinol phosphate. L-Histidinol phosphate + 2-Oxoglutarate <=> 3-(Imidazol-4-yl)-2-oxopropyl phosphate + L-Glutamate (R03243, EC 2.6.1.9). Catalysed by histidinol-phosphate aminotransferase: hisC (LU301_00425).
L-Glutamate <=> L-Glutamyl-tRNA(Glu). tRNA(Glu) + L-Glutamate + ATP <=> L-Glutamyl-tRNA(Glu) + Diphosphate + AMP (R05578, EC 6.1.1.17). Catalysed by glutamyl-tRNA synthetase: gltX (LU301_10925).
L-Glutamyl-tRNA(Glu) <=> (S)-4-Amino-5-oxopentanoate. L-Glutamyl-tRNA(Glu) + NADPH + H+ <=> (S)-4-Amino-5-oxopentanoate + tRNA(Glu) + NADP+ (R04109, EC 1.2.1.70). Catalysed by glutamyl-tRNA reductase: hemA (LU301_04465).
Uroporphyrinogen III <=> Coproporphyrinogen III. Uroporphyrinogen III <=> Coproporphyrinogen III + 4 CO2 (R03197, EC 4.1.1.37). Catalysed by uroporphyrinogen decarboxylase: hemE (LU301_04665).
Glycine <=> Ammonia. Glycine + Tetrahydrofolate + NAD+ <=> 5,10-Methylenetetrahydrofolate + Ammonia + CO2 + NADH + H+ (R01221, EC 1.4.1.27). Catalysed by dihydrolipoyl dehydrogenase: lpdA (LU301_03350).
GTP <=> 2,5-Diamino-6-(5-phospho-D-ribosylamino)pyrimidin-4(3H)-one. GTP + 4 H2O <=> Formate + 2,5-Diamino-6-(5-phospho-D-ribosylamino)pyrimidin-4(3H)-one + 2 Orthophosphate (R00425, EC 3.5.4.25). Catalysed by 3,4-dihydroxy 2-butanone 4-phosphate synthase / GTP cyclohydrolase II: ribB (LU301_01005).
D-Ribulose 5-phosphate <=> L-3,4-Dihydroxybutan-2-one 4-phosphate. D-Ribulose 5-phosphate <=> L-3,4-Dihydroxybutan-2-one 4-phosphate + Formate (R07281, EC 4.1.99.12). Catalysed by 3,4-dihydroxy 2-butanone 4-phosphate synthase / GTP cyclohydrolase II: ribB.
L-Methionine <=> S-Adenosyl-L-methionine. Orthophosphate + Diphosphate + S-Adenosyl-L-methionine <=> ATP + L-Methionine + H2O (R00177, EC 2.5.1.6). Catalysed by S-adenosylmethionine synthetase: metK (LU301_04785).
(2S,4S)-4-Hydroxy-2,3,4,5-tetrahydrodipicolinate <=> 2,3,4,5-Tetrahydrodipicolinate. 2,3,4,5-Tetrahydrodipicolinate + NAD+ + H2O <=> (2S,4S)-4-Hydroxy-2,3,4,5-tetrahydrodipicolinate + NADH + H+ (R04198, EC 1.17.1.8). Catalysed by 4-hydroxy-tetrahydrodipicolinate reductase: dapB (LU301_00565).
(2S,4S)-4-Hydroxy-2,3,4,5-tetrahydrodipicolinate <=> 2,3,4,5-Tetrahydrodipicolinate. 2,3,4,5-Tetrahydrodipicolinate + NADP+ + H2O <=> (2S,4S)-4-Hydroxy-2,3,4,5-tetrahydrodipicolinate + NADPH + H+ (R04199, EC 1.17.1.8). Catalysed by 4-hydroxy-tetrahydrodipicolinate reductase: dapB.
LL-2,6-Diaminoheptanedioate <=> meso-2,6-Diaminoheptanedioate (R02735, EC 5.1.1.7). Catalysed by diaminopimelate epimerase: dapF (LU301_09240).
2-Dehydro-3-deoxy-D-arabino-heptonate 7-phosphate <=> 3-Dehydroquinate. 2-Dehydro-3-deoxy-D-arabino-heptonate 7-phosphate <=> 3-Dehydroquinate + Orthophosphate (R03083, EC 4.2.3.4). Catalysed by 3-dehydroquinate synthase: aroB (LU301_01050).
L-Citrulline <=> N-(L-Arginino)succinate. ATP + L-Citrulline + L-Aspartate <=> AMP + Diphosphate + N-(L-Arginino)succinate (R01954, EC 6.3.4.5). Catalysed by argininosuccinate synthase: argG (LU301_02175).
Phenylpyruvate <=> L-Phenylalanine. L-Phenylalanine + 2-Oxoglutarate <=> Phenylpyruvate + L-Glutamate (R00694, EC 2.6.1.9). Catalysed by histidinol-phosphate aminotransferase: hisC.
L-Glutamate + L-Cysteine => gamma-L-Glutamyl-L-cysteine. ATP + L-Glutamate + L-Cysteine <=> ADP + Orthophosphate + gamma-L-Glutamyl-L-cysteine (R00894, EC 6.3.2.2). Catalysed by glutamate---cysteine ligase: gshA (LU301_10835).
Acetyl-CoA <=> Malonyl-CoA. ATP + Acetyl-CoA + HCO3- <=> ADP + Orthophosphate + Malonyl-CoA (R00742, EC 6.4.1.2). Catalysed by acetyl-CoA carboxylase, biotin carboxylase subunit: accC (LU301_05170).
Pyruvate <=> Acetyl-CoA. Pyruvate + CoA + NAD+ <=> Acetyl-CoA + CO2 + NADH + H+ (R00209, EC 1.2.1.104). Catalysed by dihydrolipoyl dehydrogenase: lpdA.
L-Tyrosine <=> 3-(4-Hydroxyphenyl)pyruvate. L-Tyrosine + 2-Oxoglutarate <=> 3-(4-Hydroxyphenyl)pyruvate + L-Glutamate (R00734, EC 2.6.1.9). Catalysed by histidinol-phosphate aminotransferase: hisC.
2-Oxoglutarate <=> Succinyl-CoA. 2-Oxoglutarate + CoA + NAD+ <=> Succinyl-CoA + CO2 + NADH + H+ (R08549, EC 1.2.1.105). Catalysed by dihydrolipoyl dehydrogenase: lpdA.
N-Acetyl-L-glutamate <=> N-Acetyl-L-glutamate 5-phosphate. ATP + N-Acetyl-L-glutamate <=> ADP + N-Acetyl-L-glutamate 5-phosphate (R02649, EC 2.7.2.8). Catalysed by acetylglutamate kinase: argB (LU301_08630).
Uroporphyrinogen I <=> Coproporphyrinogen I. Uroporphyrinogen I <=> Coproporphyrinogen I + 4 CO2 (R04972, EC 4.1.1.37). Catalysed by uroporphyrinogen decarboxylase: hemE.
L-Serine <=> Pyruvate. L-Serine <=> Pyruvate + Ammonia (R00220, EC 4.3.1.19). Catalysed by threonine dehydratase: ilvA (LU301_04860).
L-Serine <=> O-Phospho-L-serine. O-Phospho-L-serine + H2O <=> L-Serine + Orthophosphate (R00582, EC 3.1.3.3). Catalysed by phosphoserine phosphatase: serB (LU301_01490).
L-Cystathionine <=> L-Homocysteine. L-Cystathionine + H2O <=> L-Homocysteine + Ammonia + Pyruvate (R01286, EC 4.4.1.13). Catalysed by cysteine-S-conjugate beta-lyase: LU301_10285.
N-Acetyl-L-glutamate 5-semialdehyde <=> N-Acetyl-L-glutamate 5-phosphate. N-Acetyl-L-glutamate 5-semialdehyde + Orthophosphate + NADP+ <=> N-Acetyl-L-glutamate 5-phosphate + NADPH + H+ (R03443, EC 1.2.1.38). Catalysed by N-acetyl-gamma-glutamyl-phosphate reductase: argC (LU301_07335).
2-Oxoadipate <=> Glutaryl-CoA. 2-Oxoadipate + CoA + NAD+ <=> Glutaryl-CoA + CO2 + NADH + H+ (R01933, EC 1.2.1.-). Catalysed by dihydrolipoyl dehydrogenase: lpdA.
(S)-Malate <=> Fumarate. (S)-Malate <=> Fumarate + H2O (R01082, EC 4.2.1.2). Catalysed by fumarate hydratase, class II: fumC (LU301_09130).
L-Threonine <=> 2-Oxobutanoate. L-Threonine <=> 2-Oxobutanoate + Ammonia (R00996, EC 4.3.1.19). Catalysed by threonine dehydratase: ilvA.
Xanthosine 5'-phosphate <=> Xanthine. Xanthosine 5'-phosphate + Diphosphate <=> Xanthine + 5-Phospho-alpha-D-ribose 1-diphosphate (R02142, EC 2.4.2.8). Catalysed by hypoxanthine phosphoribosyltransferase: hpt (LU301_02810).
5'-Phosphoribosyl-N-formylglycinamide <=> 2-(Formamido)-N1-(5'-phosphoribosyl)acetamidine. ATP + 5'-Phosphoribosyl-N-formylglycinamide + L-Glutamine + H2O <=> ADP + Orthophosphate + 2-(Formamido)-N1-(5'-phosphoribosyl)acetamidine + L-Glutamate (R04463, EC 6.3.5.3). Catalysed by phosphoribosylformylglycinamidine synthase: purL (LU301_05435).
2-(Formamido)-N1-(5'-phosphoribosyl)acetamidine <=> Aminoimidazole ribotide. ATP + 2-(Formamido)-N1-(5'-phosphoribosyl)acetamidine <=> ADP + Orthophosphate + Aminoimidazole ribotide (R04208, EC 6.3.3.1). Catalysed by phosphoribosylformylglycinamidine cyclo-ligase: purM (LU301_06160).
Enzyme N6-(dihydrolipoyl)lysine + NAD+ <=> Enzyme N6-(lipoyl)lysine + NADH + H+ (R07618, EC 1.8.1.4). Catalysed by dihydrolipoyl dehydrogenase: lpdA.

This pathway is Biosynthesis of secondary metabolites - Nasibacterium caprae ZY210820.
KEGG pathway ncap01110
Class: Pathway map
